ecModel (SysBioChalmers/EnzymeConstrained_humanModels): Inositol phosphate metabolism (part 1 of 2)
Organism: Homo sapiens
355 reactions and 88 genes.

- 5-pp-inspP5 + H2O → pmet_HMR_7654 in the nucleus. (arm), encoded by IP6K2 or PPIP5K2 or PPIP5K1 or IP6K1.
- 0.0092593 prot_Q9UHH9 [extracellular] + pmet_HMR_7654 [nucleus] → H+ [nucleus] + myo-inositol-hexakisphosphate [nucleus] + Pi [nucleus]. (No1), encoded by IP6K2.
- 7.3099e-06 prot_O43314 [extracellular] + pmet_HMR_7654 [nucleus] → H+ [nucleus] + myo-inositol-hexakisphosphate [nucleus] + Pi [nucleus]. (No2), encoded by PPIP5K2.
- 7.3099e-06 prot_Q6PFW1 [extracellular] + pmet_HMR_7654 [nucleus] → H+ [nucleus] + myo-inositol-hexakisphosphate [nucleus] + Pi [nucleus]. (No3), encoded by PPIP5K1.
- 0.0092593 prot_Q92551 [extracellular] + pmet_HMR_7654 [nucleus] → H+ [nucleus] + myo-inositol-hexakisphosphate [nucleus] + Pi [nucleus]. (No4), encoded by IP6K1.
- 1D-myo-inositol-1,3,4,6-tetrakisphosphate [nucleus] + ATP [nucleus] + 0.00014119 prot_Q8NFU5 [extracellular] → 1D-myo-inositol-1,3,4,5,6-pentakisphosphate [nucleus] + ADP [nucleus] + H+ [nucleus]. (No1), encoded by IPMK.
- 1D-myo-inositol-bisdiphosphate-tetrakisphosphate + 2 H2O → pmet_HMR_8836 in the nucleus. (arm), encoded by IP6K2 or PPIP5K2 or PPIP5K1 or IP6K1.
- 0.0092593 prot_Q9UHH9 [extracellular] + pmet_HMR_8836 [nucleus] → 1D-myo-inositol-1,3,4,5,6-pentakisphosphate [nucleus] + Pi [nucleus] + PPi [nucleus]. (No1), encoded by IP6K2.
- 7.3099e-06 prot_O43314 [extracellular] + pmet_HMR_8836 [nucleus] → 1D-myo-inositol-1,3,4,5,6-pentakisphosphate [nucleus] + Pi [nucleus] + PPi [nucleus]. (No2), encoded by PPIP5K2.
- 7.3099e-06 prot_Q6PFW1 [extracellular] + pmet_HMR_8836 [nucleus] → 1D-myo-inositol-1,3,4,5,6-pentakisphosphate [nucleus] + Pi [nucleus] + PPi [nucleus]. (No3), encoded by PPIP5K1.
- 0.0092593 prot_Q92551 [extracellular] + pmet_HMR_8836 [nucleus] → 1D-myo-inositol-1,3,4,5,6-pentakisphosphate [nucleus] + Pi [nucleus] + PPi [nucleus]. (No4), encoded by IP6K1.
- 1D-myo-inositol-bisdiphosphate-tetrakisphosphate + H2O → pmet_PMI1346PHn in the nucleus. Diphosphoinositol-1, 3, 4, 6-Tetrakisphosphate Diphosphohydrolase, Nucleus (arm), encoded by IP6K2 or IP6K1.
- 0.0092593 prot_Q9UHH9 [extracellular] + pmet_PMI1346PHn [nucleus] → 1D-myo-inositol-1,3,4,5,6-pentakisphosphate [nucleus] + H+ [nucleus] + Pi [nucleus]. Diphosphoinositol-1, 3, 4, 6-Tetrakisphosphate Diphosphohydrolase, Nucleus (No1), encoded by IP6K2.
- 0.0092593 prot_Q92551 [extracellular] + pmet_PMI1346PHn [nucleus] → 1D-myo-inositol-1,3,4,5,6-pentakisphosphate [nucleus] + H+ [nucleus] + Pi [nucleus]. Diphosphoinositol-1, 3, 4, 6-Tetrakisphosphate Diphosphohydrolase, Nucleus (No2), encoded by IP6K1.
- 1D-myo-inositol-1,3,4-trisphosphate + H2O → inositol-1,3-bisphosphate + Pi in the cytosol. HMR_8801, no gene assigned.
- H2O [cytosol] + inositol-1,3-bisphosphate [cytosol] + 2.8607e-07 prot_Q13496 [extracellular] → inositol-1-phosphate [cytosol] + Pi [cytosol]. (No1), encoded by MTM1.
- inositol-1-phosphate [cytosol] + 0.00092593 prot_Q9NPH2 [extracellular] → glucose-6-phosphate [cytosol]. (No1), encoded by ISYNA1.
- glucose-6-phosphate [cytosol] + 0.00092593 prot_Q9NPH2 [extracellular] → 1D-myo-inositol-3-phosphate [cytosol]. (No1), encoded by ISYNA1.
- 1D-myo-inositol-3-phosphate + H2O → pmet_HMR_6571 in the cytosol. (arm), encoded by BPNT2 or IMPA1 or IMPA2.
- 1.712e-05 prot_Q9NX62 [extracellular] + pmet_HMR_6571 [cytosol] → inositol [cytosol] + Pi [cytosol]. (No1), encoded by BPNT2.
- 1.712e-05 prot_P29218 [extracellular] + pmet_HMR_6571 [cytosol] → inositol [cytosol] + Pi [cytosol]. (No2), encoded by IMPA1.
- 1.712e-05 prot_O14732 [extracellular] + pmet_HMR_6571 [cytosol] → inositol [cytosol] + Pi [cytosol]. (No3), encoded by IMPA2.
- H2O + inositol-1-phosphate → pmet_HMR_6540 in the cytosol. (arm), encoded by BPNT2 or IMPA1 or IMPA2.
- 1.712e-05 prot_Q9NX62 [extracellular] + pmet_HMR_6540 [cytosol] → inositol [cytosol] + Pi [cytosol]. (No1), encoded by BPNT2.
- pmet_HMR_6540 [cytosol] + 1.712e-05 prot_P29218 [extracellular] → inositol [cytosol] + Pi [cytosol]. (No2), encoded by IMPA1.
- pmet_HMR_6540 [cytosol] + 1.712e-05 prot_O14732 [extracellular] → inositol [cytosol] + Pi [cytosol]. (No3), encoded by IMPA2.
- H2O + PI pool → pmet_HMR_0663 in the cytosol. (arm), encoded by PLCB4 or PLCD4 or PLCL1 or PLCG1 or PLCB3 or PLCL2 or PLCD3 or ENSG00000182621 or PLCD1 or ENSG00000197943 or PLCXD2.
- pmet_HMR_0663 [cytosol] + 3.2051e-07 prot_Q15147 [extracellular] → 1,2-diacylglycerol-LD-PI pool [cytosol] + inositol-1-phosphate [cytosol]. (No1), encoded by PLCB4.
- pmet_HMR_0663 [cytosol] + 3.2051e-07 prot_Q9BRC7 [extracellular] → 1,2-diacylglycerol-LD-PI pool [cytosol] + inositol-1-phosphate [cytosol]. (No2), encoded by PLCD4.
- pmet_HMR_0663 [cytosol] + 3.2051e-07 prot_Q15111 [extracellular] → 1,2-diacylglycerol-LD-PI pool [cytosol] + inositol-1-phosphate [cytosol]. (No3), encoded by PLCL1.
- pmet_HMR_0663 [cytosol] + 3.2051e-07 prot_P19174 [extracellular] → 1,2-diacylglycerol-LD-PI pool [cytosol] + inositol-1-phosphate [cytosol]. (No4), encoded by PLCG1.
- pmet_HMR_0663 [cytosol] + 3.2051e-07 prot_Q01970 [extracellular] → 1,2-diacylglycerol-LD-PI pool [cytosol] + inositol-1-phosphate [cytosol]. (No5), encoded by PLCB3.
- pmet_HMR_0663 [cytosol] + 3.2051e-07 prot_Q9UPR0 [extracellular] → 1,2-diacylglycerol-LD-PI pool [cytosol] + inositol-1-phosphate [cytosol]. (No6), encoded by PLCL2.
- pmet_HMR_0663 [cytosol] + 3.2051e-07 prot_Q8N3E9 [extracellular] → 1,2-diacylglycerol-LD-PI pool [cytosol] + inositol-1-phosphate [cytosol]. (No7), encoded by PLCD3.
- pmet_HMR_0663 [cytosol] + 3.2051e-07 prot_Q9NQ66 [extracellular] → 1,2-diacylglycerol-LD-PI pool [cytosol] + inositol-1-phosphate [cytosol]. (No8), encoded by ENSG00000182621.
- pmet_HMR_0663 [cytosol] + 3.2051e-07 prot_P51178 [extracellular] → 1,2-diacylglycerol-LD-PI pool [cytosol] + inositol-1-phosphate [cytosol]. (No9), encoded by PLCD1.
- pmet_HMR_0663 [cytosol] + 3.2051e-07 prot_P16885 [extracellular] → 1,2-diacylglycerol-LD-PI pool [cytosol] + inositol-1-phosphate [cytosol]. (No10), encoded by ENSG00000197943.
- pmet_HMR_0663 [cytosol] + 3.2051e-07 prot_Q0VAA5 [extracellular] → 1,2-diacylglycerol-LD-PI pool [cytosol] + inositol-1-phosphate [cytosol]. (No11), encoded by PLCXD2.
- ATP [cytosol] + PI pool [cytosol] + 0.015035 prot_Q8NEB9 [extracellular] → 1-phosphatidyl-1D-myo-inositol-3-phosphate [cytosol] + ADP [cytosol] + H+ [cytosol]. (No1), encoded by PIK3C3.
- 1-phosphatidyl-1D-myo-inositol-3-phosphate + H2O → pmet_HMR_6543 in the cytosol. (arm), encoded by MTMR12 or MTM1.
- pmet_HMR_6543 [cytosol] + 2.8607e-07 prot_Q9C0I1 [extracellular] → PI pool [cytosol] + Pi [cytosol]. (No1), encoded by MTMR12.
- ATP + PI pool → pmet_HMR_6546 in the cytosol. (arm), encoded by PI4K2B or PI4KB or PI4K2A or PI4KA or ENSG00000281028.
- pmet_HMR_6546 [cytosol] + 0.00010028 prot_Q8TCG2 [extracellular] → 1-phosphatidyl-1D-myo-inositol-4-phosphate [cytosol] + ADP [cytosol] + H+ [cytosol]. (No1), encoded by PI4K2B.
- 1-phosphatidyl-1D-myo-inositol-4-phosphate + H2O → pmet_HMR_6547 in the cytosol. (arm), encoded by PHPT1 or MTMR1 or MTMR2 or TNS2 or NT5DC3 or FIG4 or NT5C or SGPP1 or CTDSPL2 or MTMR6 or DUSP11 or SGPP2 or MTMR14 or INPPL1 or PMPCA or INPP5F or NT5M or PLPP6 or SACM1L or MDP1.
- 1.5432e-05 prot_Q9NRX4 [extracellular] + pmet_HMR_6547 [cytosol] → PI pool [cytosol] + Pi [cytosol]. (No1), encoded by PHPT1.
- ATP + PI pool → pmet_HMR_6579 in the cytosol. (arm), encoded by PIP5K1B or PIP5K1A or PIP5KL1 or PIP5K1C.
- 0.00060106 prot_O14986 [extracellular] + pmet_HMR_6579 [cytosol] → 1-phosphatidyl-1D-myo-inositol-5-phosphate [cytosol] + ADP [cytosol]. (No1), encoded by PIP5K1B.
- 1-phosphatidyl-1D-myo-inositol-5-phosphate + ATP → pmet_HMR_6554 in the cytosol. (arm), encoded by PIP4K2A or PIP4K2C or PIP4K2B.
- pmet_HMR_6554 [cytosol] + 0.026455 prot_P48426 [extracellular] → ADP [cytosol] + phosphatidylinositol-4,5-bisphosphate [cytosol]. (No1), encoded by PIP4K2A.
- H2O + phosphatidylinositol-4,5-bisphosphate → pmet_HMR_6552 in the cytosol. (arm), encoded by SYNJ2 or OCRL or INPP5E or SYNJ1 or INPP5B.
- pmet_HMR_6552 [cytosol] + 0.00012816 prot_O15056 [extracellular] → 1-phosphatidyl-1D-myo-inositol-4-phosphate [cytosol] + Pi [cytosol]. (No1), encoded by SYNJ2.
- 1-phosphatidyl-1D-myo-inositol-4-phosphate + ATP → pmet_HMR_6548 in the cytosol. (arm), encoded by (PIK3C2A and PIK3C2B) or PIK3R5.
- pmet_HMR_6548 [cytosol] + 7.7809e-07 prot_O00443 [extracellular] + 7.7809e-07 prot_O00750 [extracellular] → 1-phosphatidyl-1D-myo-inositol-3,4-bisphosphate [cytosol] + ADP [cytosol] + H+ [cytosol]. (No1), encoded by PIK3C2A and PIK3C2B.
- 1-phosphatidyl-1D-myo-inositol-3,4-bisphosphate + H2O → pmet_HMR_6549 in the cytosol. (arm), encoded by INPP4A or INPP4B.
- pmet_HMR_6549 [cytosol] + 2.8607e-07 prot_Q96PE3 [extracellular] → 1-phosphatidyl-1D-myo-inositol-3-phosphate [cytosol] + Pi [cytosol]. (No1), encoded by INPP4A.
- 1-phosphatidyl-1D-myo-inositol-3-phosphate [cytosol] + ATP [cytosol] + 7.7809e-07 prot_Q9Y2I7 [extracellular] → 1-phosphatidyl-myo-inositol-3,5-bisphosphate [cytosol] + ADP [cytosol]. (No1), encoded by PIKFYVE.
- 1-phosphatidyl-myo-inositol-3,5-bisphosphate + H2O → pmet_HMR_6545 in the cytosol. (arm), encoded by PHPT1 or MTMR1 or MTMR2 or TNS2 or NT5DC3 or FIG4 or NT5C or SGPP1 or CTDSPL2 or MTMR6 or DUSP11 or SGPP2 or MTMR14 or INPPL1 or PMPCA or INPP5F or NT5M or PLPP6 or SACM1L or MDP1.
- pmet_HMR_6545 [cytosol] + 1.5432e-05 prot_Q9NRX4 [extracellular] → 1-phosphatidyl-1D-myo-inositol-3-phosphate [cytosol] + Pi [cytosol]. (No1), encoded by PHPT1.
- 1-phosphatidyl-1D-myo-inositol-3-phosphate + ATP → pmet_HMR_8813 in the cytosol. (arm), encoded by PIP5K1B or PIP5K1A or PIP5KL1 or PIP5K1C.
- 0.00060106 prot_O14986 [extracellular] + pmet_HMR_8813 [cytosol] → 1-phosphatidyl-1D-myo-inositol-3,4-bisphosphate [cytosol] + ADP [cytosol] + H+ [cytosol]. (No1), encoded by PIP5K1B.
- 1-phosphatidyl-1D-myo-inositol-3,4-bisphosphate [cytosol] + H2O [cytosol] + 1.0767e-06 prot_P60484 [extracellular] → 1-phosphatidyl-1D-myo-inositol-4-phosphate [cytosol] + Pi [cytosol]. (No1), encoded by PTEN.
- 1-phosphatidyl-1D-myo-inositol-4-phosphate + ATP → pmet_HMR_6551 in the cytosol. (arm), encoded by PIP5K1B or PIP5K1A or PIP5KL1 or PIP5K1C.
- pmet_HMR_6551 [cytosol] + 0.00060106 prot_O14986 [extracellular] → ADP [cytosol] + H+ [cytosol] + phosphatidylinositol-4,5-bisphosphate [cytosol]. (No1), encoded by PIP5K1B.
- H2O + phosphatidylinositol-4,5-bisphosphate → pmet_HMR_6553 in the cytosol. (arm), encoded by PIP4P2 or PIP4P1.
- pmet_HMR_6553 [cytosol] + 2.8607e-07 prot_Q8N4L2 [extracellular] → 1-phosphatidyl-1D-myo-inositol-5-phosphate [cytosol] + Pi [cytosol]. (No1), encoded by PIP4P2.
- 1-phosphatidyl-1D-myo-inositol-5-phosphate [cytosol] + H2O [cytosol] + 1.0767e-06 prot_P60484 [extracellular] → PI pool [cytosol] + Pi [cytosol]. (No1), encoded by PTEN.
- H2O + PI pool → pmet_HMR_8832 in the cytosol. (arm), encoded by PLCB4 or PLCD4 or PLCL1 or PLCG1 or PLCB3 or PLCL2 or PLCD3 or ENSG00000182621 or PLCD1 or ENSG00000197943 or PLCXD2.
- 3.2051e-07 prot_Q15147 [extracellular] + pmet_HMR_8832 [cytosol] → 1,2-diacylglycerol-LD-TAG pool [cytosol] + H+ [cytosol] + inositol-1-phosphate [cytosol]. (No1), encoded by PLCB4.
- 3.2051e-07 prot_Q9BRC7 [extracellular] + pmet_HMR_8832 [cytosol] → 1,2-diacylglycerol-LD-TAG pool [cytosol] + H+ [cytosol] + inositol-1-phosphate [cytosol]. (No2), encoded by PLCD4.
- 3.2051e-07 prot_Q15111 [extracellular] + pmet_HMR_8832 [cytosol] → 1,2-diacylglycerol-LD-TAG pool [cytosol] + H+ [cytosol] + inositol-1-phosphate [cytosol]. (No3), encoded by PLCL1.
- 3.2051e-07 prot_P19174 [extracellular] + pmet_HMR_8832 [cytosol] → 1,2-diacylglycerol-LD-TAG pool [cytosol] + H+ [cytosol] + inositol-1-phosphate [cytosol]. (No4), encoded by PLCG1.
- 3.2051e-07 prot_Q01970 [extracellular] + pmet_HMR_8832 [cytosol] → 1,2-diacylglycerol-LD-TAG pool [cytosol] + H+ [cytosol] + inositol-1-phosphate [cytosol]. (No5), encoded by PLCB3.
- 3.2051e-07 prot_Q9UPR0 [extracellular] + pmet_HMR_8832 [cytosol] → 1,2-diacylglycerol-LD-TAG pool [cytosol] + H+ [cytosol] + inositol-1-phosphate [cytosol]. (No6), encoded by PLCL2.
- 3.2051e-07 prot_Q8N3E9 [extracellular] + pmet_HMR_8832 [cytosol] → 1,2-diacylglycerol-LD-TAG pool [cytosol] + H+ [cytosol] + inositol-1-phosphate [cytosol]. (No7), encoded by PLCD3.
- 3.2051e-07 prot_Q9NQ66 [extracellular] + pmet_HMR_8832 [cytosol] → 1,2-diacylglycerol-LD-TAG pool [cytosol] + H+ [cytosol] + inositol-1-phosphate [cytosol]. (No8), encoded by ENSG00000182621.
- 3.2051e-07 prot_P51178 [extracellular] + pmet_HMR_8832 [cytosol] → 1,2-diacylglycerol-LD-TAG pool [cytosol] + H+ [cytosol] + inositol-1-phosphate [cytosol]. (No9), encoded by PLCD1.
- 3.2051e-07 prot_P16885 [extracellular] + pmet_HMR_8832 [cytosol] → 1,2-diacylglycerol-LD-TAG pool [cytosol] + H+ [cytosol] + inositol-1-phosphate [cytosol]. (No10), encoded by ENSG00000197943.
- 3.2051e-07 prot_Q0VAA5 [extracellular] + pmet_HMR_8832 [cytosol] → 1,2-diacylglycerol-LD-TAG pool [cytosol] + H+ [cytosol] + inositol-1-phosphate [cytosol]. (No11), encoded by PLCXD2.
- 1-phosphatidyl-1D-myo-inositol-5-phosphate [cytosol] + ATP [cytosol] + 0.015035 prot_Q8NEB9 [extracellular] → 1-phosphatidyl-myo-inositol-3,5-bisphosphate [cytosol] + ADP [cytosol] + H+ [cytosol]. (No1), encoded by PIK3C3.
- 1-phosphatidyl-1D-myo-inositol-5-phosphate [cytosol] + ATP [cytosol] + 0.015035 prot_Q8NEB9 [extracellular] → ADP [cytosol] + H+ [cytosol] + phosphatidylinositol-3,5-bisphosphate [cytosol]. (No1), encoded by PIK3C3.
- H2O + phosphatidylinositol-3,5-bisphosphate → pmet_HMR_6591 in the cytosol. (arm), encoded by PHPT1 or MTMR1 or MTMR2 or TNS2 or NT5DC3 or FIG4 or NT5C or SGPP1 or CTDSPL2 or MTMR6 or DUSP11 or SGPP2 or MTMR14 or INPPL1 or PMPCA or INPP5F or NT5M or PLPP6 or SACM1L or MDP1.
- 1.5432e-05 prot_Q9NRX4 [extracellular] + pmet_HMR_6591 [cytosol] → 1-phosphatidyl-1D-myo-inositol-5-phosphate [cytosol] + Pi [cytosol]. (No1), encoded by PHPT1.
- 2.8607e-07 prot_Q13613 [extracellular] + pmet_HMR_6591 [cytosol] → 1-phosphatidyl-1D-myo-inositol-5-phosphate [cytosol] + Pi [cytosol]. (No2), encoded by MTMR1.
- 2.8607e-07 prot_Q13614 [extracellular] + pmet_HMR_6591 [cytosol] → 1-phosphatidyl-1D-myo-inositol-5-phosphate [cytosol] + Pi [cytosol]. (No3), encoded by MTMR2.
- 2.8607e-07 prot_Q63HR2 [extracellular] + pmet_HMR_6591 [cytosol] → 1-phosphatidyl-1D-myo-inositol-5-phosphate [cytosol] + Pi [cytosol]. (No4), encoded by TNS2.
- 2.8607e-07 prot_Q86UY8 [extracellular] + pmet_HMR_6591 [cytosol] → 1-phosphatidyl-1D-myo-inositol-5-phosphate [cytosol] + Pi [cytosol]. (No5), encoded by NT5DC3.
- 2.8607e-07 prot_Q92562 [extracellular] + pmet_HMR_6591 [cytosol] → 1-phosphatidyl-1D-myo-inositol-5-phosphate [cytosol] + Pi [cytosol]. (No6), encoded by FIG4.
- 2.8607e-07 prot_Q8TCD5 [extracellular] + pmet_HMR_6591 [cytosol] → 1-phosphatidyl-1D-myo-inositol-5-phosphate [cytosol] + Pi [cytosol]. (No7), encoded by NT5C.
- 2.8607e-07 prot_Q9BX95 [extracellular] + pmet_HMR_6591 [cytosol] → 1-phosphatidyl-1D-myo-inositol-5-phosphate [cytosol] + Pi [cytosol]. (No8), encoded by SGPP1.
- 2.8607e-07 prot_Q05D32 [extracellular] + pmet_HMR_6591 [cytosol] → 1-phosphatidyl-1D-myo-inositol-5-phosphate [cytosol] + Pi [cytosol]. (No9), encoded by CTDSPL2.
- 2.8607e-07 prot_Q9Y217 [extracellular] + pmet_HMR_6591 [cytosol] → 1-phosphatidyl-1D-myo-inositol-5-phosphate [cytosol] + Pi [cytosol]. (No10), encoded by MTMR6.
- 2.8607e-07 prot_O75319 [extracellular] + pmet_HMR_6591 [cytosol] → 1-phosphatidyl-1D-myo-inositol-5-phosphate [cytosol] + Pi [cytosol]. (No11), encoded by DUSP11.
- 2.8607e-07 prot_Q8IWX5 [extracellular] + pmet_HMR_6591 [cytosol] → 1-phosphatidyl-1D-myo-inositol-5-phosphate [cytosol] + Pi [cytosol]. (No12), encoded by SGPP2.
- 2.8607e-07 prot_Q8NCE2 [extracellular] + pmet_HMR_6591 [cytosol] → 1-phosphatidyl-1D-myo-inositol-5-phosphate [cytosol] + Pi [cytosol]. (No13), encoded by MTMR14.
- 2.8607e-07 prot_O15357 [extracellular] + pmet_HMR_6591 [cytosol] → 1-phosphatidyl-1D-myo-inositol-5-phosphate [cytosol] + Pi [cytosol]. (No14), encoded by INPPL1.
- 0.00019841 prot_Q10713 [extracellular] + pmet_HMR_6591 [cytosol] → 1-phosphatidyl-1D-myo-inositol-5-phosphate [cytosol] + Pi [cytosol]. (No15), encoded by PMPCA.
- 1.712e-05 prot_Q9Y2H2 [extracellular] + pmet_HMR_6591 [cytosol] → 1-phosphatidyl-1D-myo-inositol-5-phosphate [cytosol] + Pi [cytosol]. (No16), encoded by INPP5F.
- 2.8607e-07 prot_Q9NPB1 [extracellular] + pmet_HMR_6591 [cytosol] → 1-phosphatidyl-1D-myo-inositol-5-phosphate [cytosol] + Pi [cytosol]. (No17), encoded by NT5M.
- 2.8607e-07 prot_Q8IY26 [extracellular] + pmet_HMR_6591 [cytosol] → 1-phosphatidyl-1D-myo-inositol-5-phosphate [cytosol] + Pi [cytosol]. (No18), encoded by PLPP6.
- 2.8607e-07 prot_Q9NTJ5 [extracellular] + pmet_HMR_6591 [cytosol] → 1-phosphatidyl-1D-myo-inositol-5-phosphate [cytosol] + Pi [cytosol]. (No19), encoded by SACM1L.
- 2.8607e-07 prot_Q86V88 [extracellular] + pmet_HMR_6591 [cytosol] → 1-phosphatidyl-1D-myo-inositol-5-phosphate [cytosol] + Pi [cytosol]. (No20), encoded by MDP1.
- ATP + phosphatidylinositol-3,5-bisphosphate → pmet_HMR_6595 in the cytosol. (arm), encoded by PIP5K1B or PIP5K1A or PIP5KL1 or PIP5K1C.
- 0.00060106 prot_O14986 [extracellular] + pmet_HMR_6595 [cytosol] → ADP [cytosol] + H+ [cytosol] + phosphatidylinositol-3,4,5-trisphosphate [cytosol]. (No1), encoded by PIP5K1B.
- H2O [cytosol] + phosphatidylinositol-3,4,5-trisphosphate [cytosol] + 1.0767e-06 prot_P60484 [extracellular] → phosphatidylinositol-4,5-bisphosphate [cytosol] + Pi [cytosol]. (No1), encoded by PTEN.
- ATP + phosphatidylinositol-4,5-bisphosphate → pmet_HMR_6555 in the cytosol. (arm), encoded by (PIK3CA and PIK3R1) or PIK3CB or PIK3R2 or PIK3CG or PIK3R3 or PIK3R5 or PIK3CD or PIK3R6.
- pmet_HMR_6555 [cytosol] + 1.7361 prot_P27986 [extracellular] + 1.7361 prot_P42336 [extracellular] → ADP [cytosol] + H+ [cytosol] + phosphatidylinositol-3,4,5-trisphosphate [cytosol]. (No1), encoded by PIK3CA and PIK3R1.
- H2O + phosphatidylinositol-3,4,5-trisphosphate → pmet_HMR_6557 in the cytosol. (arm), encoded by PHPT1 or MTMR1 or MTMR2 or TNS2 or NT5DC3 or FIG4 or NT5C or SGPP1 or CTDSPL2 or MTMR6 or DUSP11 or SGPP2 or MTMR14 or INPPL1 or PMPCA or INPP5F or NT5M or PLPP6 or SACM1L or MDP1.
- 1.5432e-05 prot_Q9NRX4 [extracellular] + pmet_HMR_6557 [cytosol] → 1-phosphatidyl-1D-myo-inositol-3,4-bisphosphate [cytosol] + Pi [cytosol]. (No1), encoded by PHPT1.
- 1-phosphatidyl-1D-myo-inositol-3,4-bisphosphate + ATP → pmet_HMR_6592 in the cytosol. (arm), encoded by PIP5K1B or PIP5K1A or PIP5KL1 or PIP5K1C.
- 0.00060106 prot_O14986 [extracellular] + pmet_HMR_6592 [cytosol] → ADP [cytosol] + H+ [cytosol] + phosphatidylinositol-3,4,5-trisphosphate [cytosol]. (No1), encoded by PIP5K1B.
- H2O [cytosol] + phosphatidylinositol-3,4,5-trisphosphate [cytosol] + 1.0767e-06 prot_P60484 [extracellular] → phosphatidylinositol-3,5-bisphosphate [cytosol] + Pi [cytosol]. (No1), encoded by PTEN.
- 0.00060106 prot_Q99755 [extracellular] + pmet_HMR_6592 [cytosol] → ADP [cytosol] + H+ [cytosol] + phosphatidylinositol-3,4,5-trisphosphate [cytosol]. (No2), encoded by PIP5K1A.
- 0.00060106 prot_Q5T9C9 [extracellular] + pmet_HMR_6592 [cytosol] → ADP [cytosol] + H+ [cytosol] + phosphatidylinositol-3,4,5-trisphosphate [cytosol]. (No3), encoded by PIP5KL1.
- 0.00060106 prot_O60331 [extracellular] + pmet_HMR_6592 [cytosol] → ADP [cytosol] + H+ [cytosol] + phosphatidylinositol-3,4,5-trisphosphate [cytosol]. (No4), encoded by PIP5K1C.
- 2.8607e-07 prot_Q13613 [extracellular] + pmet_HMR_6557 [cytosol] → 1-phosphatidyl-1D-myo-inositol-3,4-bisphosphate [cytosol] + Pi [cytosol]. (No2), encoded by MTMR1.
- 2.8607e-07 prot_Q13614 [extracellular] + pmet_HMR_6557 [cytosol] → 1-phosphatidyl-1D-myo-inositol-3,4-bisphosphate [cytosol] + Pi [cytosol]. (No3), encoded by MTMR2.
- 2.8607e-07 prot_Q63HR2 [extracellular] + pmet_HMR_6557 [cytosol] → 1-phosphatidyl-1D-myo-inositol-3,4-bisphosphate [cytosol] + Pi [cytosol]. (No4), encoded by TNS2.
- 2.8607e-07 prot_Q86UY8 [extracellular] + pmet_HMR_6557 [cytosol] → 1-phosphatidyl-1D-myo-inositol-3,4-bisphosphate [cytosol] + Pi [cytosol]. (No5), encoded by NT5DC3.
- 2.8607e-07 prot_Q92562 [extracellular] + pmet_HMR_6557 [cytosol] → 1-phosphatidyl-1D-myo-inositol-3,4-bisphosphate [cytosol] + Pi [cytosol]. (No6), encoded by FIG4.
- 2.8607e-07 prot_Q8TCD5 [extracellular] + pmet_HMR_6557 [cytosol] → 1-phosphatidyl-1D-myo-inositol-3,4-bisphosphate [cytosol] + Pi [cytosol]. (No7), encoded by NT5C.
- 2.8607e-07 prot_Q9BX95 [extracellular] + pmet_HMR_6557 [cytosol] → 1-phosphatidyl-1D-myo-inositol-3,4-bisphosphate [cytosol] + Pi [cytosol]. (No8), encoded by SGPP1.
- 2.8607e-07 prot_Q05D32 [extracellular] + pmet_HMR_6557 [cytosol] → 1-phosphatidyl-1D-myo-inositol-3,4-bisphosphate [cytosol] + Pi [cytosol]. (No9), encoded by CTDSPL2.
- 2.8607e-07 prot_Q9Y217 [extracellular] + pmet_HMR_6557 [cytosol] → 1-phosphatidyl-1D-myo-inositol-3,4-bisphosphate [cytosol] + Pi [cytosol]. (No10), encoded by MTMR6.
- 2.8607e-07 prot_O75319 [extracellular] + pmet_HMR_6557 [cytosol] → 1-phosphatidyl-1D-myo-inositol-3,4-bisphosphate [cytosol] + Pi [cytosol]. (No11), encoded by DUSP11.
- 2.8607e-07 prot_Q8IWX5 [extracellular] + pmet_HMR_6557 [cytosol] → 1-phosphatidyl-1D-myo-inositol-3,4-bisphosphate [cytosol] + Pi [cytosol]. (No12), encoded by SGPP2.
- 2.8607e-07 prot_Q8NCE2 [extracellular] + pmet_HMR_6557 [cytosol] → 1-phosphatidyl-1D-myo-inositol-3,4-bisphosphate [cytosol] + Pi [cytosol]. (No13), encoded by MTMR14.
- 2.8607e-07 prot_O15357 [extracellular] + pmet_HMR_6557 [cytosol] → 1-phosphatidyl-1D-myo-inositol-3,4-bisphosphate [cytosol] + Pi [cytosol]. (No14), encoded by INPPL1.
- 0.00019841 prot_Q10713 [extracellular] + pmet_HMR_6557 [cytosol] → 1-phosphatidyl-1D-myo-inositol-3,4-bisphosphate [cytosol] + Pi [cytosol]. (No15), encoded by PMPCA.
- 1.712e-05 prot_Q9Y2H2 [extracellular] + pmet_HMR_6557 [cytosol] → 1-phosphatidyl-1D-myo-inositol-3,4-bisphosphate [cytosol] + Pi [cytosol]. (No16), encoded by INPP5F.
- 2.8607e-07 prot_Q9NPB1 [extracellular] + pmet_HMR_6557 [cytosol] → 1-phosphatidyl-1D-myo-inositol-3,4-bisphosphate [cytosol] + Pi [cytosol]. (No17), encoded by NT5M.
- 2.8607e-07 prot_Q8IY26 [extracellular] + pmet_HMR_6557 [cytosol] → 1-phosphatidyl-1D-myo-inositol-3,4-bisphosphate [cytosol] + Pi [cytosol]. (No18), encoded by PLPP6.
- 2.8607e-07 prot_Q9NTJ5 [extracellular] + pmet_HMR_6557 [cytosol] → 1-phosphatidyl-1D-myo-inositol-3,4-bisphosphate [cytosol] + Pi [cytosol]. (No19), encoded by SACM1L.
- 2.8607e-07 prot_Q86V88 [extracellular] + pmet_HMR_6557 [cytosol] → 1-phosphatidyl-1D-myo-inositol-3,4-bisphosphate [cytosol] + Pi [cytosol]. (No20), encoded by MDP1.
- pmet_HMR_6555 [cytosol] + 7.7809e-07 prot_P42338 [extracellular] → ADP [cytosol] + H+ [cytosol] + phosphatidylinositol-3,4,5-trisphosphate [cytosol]. (No2), encoded by PIK3CB.
- pmet_HMR_6555 [cytosol] + 1.7361 prot_O00459 [extracellular] → ADP [cytosol] + H+ [cytosol] + phosphatidylinositol-3,4,5-trisphosphate [cytosol]. (No3), encoded by PIK3R2.
- pmet_HMR_6555 [cytosol] + 1.7361 prot_P48736 [extracellular] → ADP [cytosol] + H+ [cytosol] + phosphatidylinositol-3,4,5-trisphosphate [cytosol]. (No4), encoded by PIK3CG.
- pmet_HMR_6555 [cytosol] + 1.7361 prot_Q92569 [extracellular] → ADP [cytosol] + H+ [cytosol] + phosphatidylinositol-3,4,5-trisphosphate [cytosol]. (No5), encoded by PIK3R3.
- 1.7361 prot_Q8WYR1 [extracellular] + pmet_HMR_6555 [cytosol] → ADP [cytosol] + H+ [cytosol] + phosphatidylinositol-3,4,5-trisphosphate [cytosol]. (No6), encoded by PIK3R5.
- pmet_HMR_6555 [cytosol] + 7.7809e-07 prot_O00329 [extracellular] → ADP [cytosol] + H+ [cytosol] + phosphatidylinositol-3,4,5-trisphosphate [cytosol]. (No7), encoded by PIK3CD.
- pmet_HMR_6555 [cytosol] + 1.7361 prot_Q5UE93 [extracellular] → ADP [cytosol] + H+ [cytosol] + phosphatidylinositol-3,4,5-trisphosphate [cytosol]. (No8), encoded by PIK3R6.
- H2O + phosphatidylinositol-4,5-bisphosphate → pmet_HMR_6559 in the cytosol. (arm), encoded by PLCB4 or PLCD4 or PLCL1 or PLCG1 or PLCB3 or PLCL2 or PLCD3 or ENSG00000182621 or PLCD1 or ENSG00000197943 or PLCXD2.
- 3.2051e-07 prot_Q15147 [extracellular] + pmet_HMR_6559 [cytosol] → 1,2-diacylglycerol-LD-TAG pool [cytosol] + D-myo-inositol-1,4,5-trisphosphate [cytosol] + H+ [cytosol]. (No1), encoded by PLCB4.
- D-myo-inositol-1,4,5-trisphosphate + H2O → pmet_HMR_6560 in the cytosol. (arm), encoded by INPP5A or INPP5K.
- pmet_HMR_6560 [cytosol] + 9.6848e-07 prot_Q14642 [extracellular] → 1D-myo-inositol-1,4-bisphosphate [cytosol] + Pi [cytosol]. (No1), encoded by INPP5A.
- 1D-myo-inositol-1,4-bisphosphate [cytosol] + H2O [cytosol] + 3.0547e-05 prot_P49441 [extracellular] → 1D-myo-inositol-4-phosphate [cytosol] + Pi [cytosol]. (No1), encoded by INPP1.
- 1D-myo-inositol-4-phosphate + H2O → pmet_HMR_6562 in the cytosol. (arm), encoded by BPNT2 or IMPA1 or IMPA2.
- 1.712e-05 prot_Q9NX62 [extracellular] + pmet_HMR_6562 [cytosol] → inositol [cytosol] + Pi [cytosol]. (No1), encoded by BPNT2.
- 1.712e-05 prot_P29218 [extracellular] + pmet_HMR_6562 [cytosol] → inositol [cytosol] + Pi [cytosol]. (No2), encoded by IMPA1.
- 1.712e-05 prot_O14732 [extracellular] + pmet_HMR_6562 [cytosol] → inositol [cytosol] + Pi [cytosol]. (No3), encoded by IMPA2.
- pmet_HMR_6560 [cytosol] + 9.6848e-07 prot_Q9BT40 [extracellular] → 1D-myo-inositol-1,4-bisphosphate [cytosol] + Pi [cytosol]. (No2), encoded by INPP5K.
- ATP + D-myo-inositol-1,4,5-trisphosphate → pmet_HMR_6563 in the cytosol. (arm), encoded by ITPKC or ITPKB.
- pmet_HMR_6563 [cytosol] + 0.00025253 prot_Q96DU7 [extracellular] → 1D-myo-inositol-1,3,4,5-tetrakisphosphate [cytosol] + ADP [cytosol] + H+ [cytosol]. (No1), encoded by ITPKC.
- 1D-myo-inositol-1,3,4,5-tetrakisphosphate [cytosol] + H2O [cytosol] + 0.026455 prot_Q9UNW1 [extracellular] → D-myo-inositol-1,4,5-trisphosphate [cytosol] + Pi [cytosol]. (No1), encoded by MINPP1.
- ATP [cytosol] + D-myo-inositol-1,4,5-trisphosphate [cytosol] + 0.00014119 prot_Q8NFU5 [extracellular] → 1D-myo-inositol-1,4,5,6-tetrakisphosphate [cytosol] + ADP [cytosol] + H+ [cytosol]. (No1), encoded by IPMK.
- 1D-myo-inositol-1,4,5,6-tetrakisphosphate [cytosol] + ATP [cytosol] + 0.00014119 prot_Q8NFU5 [extracellular] → 1D-myo-inositol-1,3,4,5,6-pentakisphosphate [cytosol] + ADP [cytosol] + H+ [cytosol]. (No1), encoded by IPMK.
- 1D-myo-inositol-1,3,4,5,6-pentakisphosphate [cytosol] + ADP [cytosol] + H+ [cytosol] + 1.3889e-05 prot_Q13572 [extracellular] → 1D-myo-inositol-3,4,5,6-tetrakisphosphate [cytosol] + ATP [cytosol]. (No1), encoded by ITPK1.
- 1D-myo-inositol-3,4,5,6-tetrakisphosphate [cytosol] + ATP [cytosol] + 1.3889e-05 prot_Q13572 [extracellular] → 1D-myo-inositol-1,3,4,5,6-pentakisphosphate [cytosol] + ADP [cytosol] + H+ [cytosol]. (reversible) (No1), encoded by ITPK1.
- 1D-myo-inositol-1,3,4,5,6-pentakisphosphate [cytosol] + ATP [cytosol] + 0.00037844 prot_Q9H8X2 [extracellular] → ADP [cytosol] + H+ [cytosol] + myo-inositol-hexakisphosphate [cytosol]. (No1), encoded by IPPK.
- ATP + myo-inositol-hexakisphosphate → pmet_HMR_7652 in the cytosol. (arm), encoded by IP6K2 or PPIP5K2 or PPIP5K1 or IP6K1.
- pmet_HMR_7652 [cytosol] + 0.0092593 prot_Q9UHH9 [extracellular] → 5-pp-inspP5 [cytosol] + ADP [cytosol]. (No1), encoded by IP6K2.
- 5-pp-inspP5 + H2O → pmet_HMR_7655 in the cytosol. (arm), encoded by NUDT4 or NUDT3.
- pmet_HMR_7655 [cytosol] + 1.1574e-06 prot_Q9NZJ9 [extracellular] → H+ [cytosol] + myo-inositol-hexakisphosphate [cytosol] + Pi [cytosol]. (No1), encoded by NUDT4.
- pmet_HMR_7655 [cytosol] + 1.1574e-06 prot_O95989 [extracellular] → H+ [cytosol] + myo-inositol-hexakisphosphate [cytosol] + Pi [cytosol]. (No2), encoded by NUDT3.
- 5-pp-inspP5 + ATP → pmet_HMR_7656 in the cytosol. (arm), encoded by PPIP5K2 or PPIP5K1.
- 7.3099e-06 prot_O43314 [extracellular] + pmet_HMR_7656 [cytosol] → 1D-myo-inositol-bisdiphosphate-tetrakisphosphate [cytosol] + ADP [cytosol]. (No1), encoded by PPIP5K2.
- 1D-myo-inositol-bisdiphosphate-tetrakisphosphate + 2 H2O → pmet_HMR_8835 in the cytosol. (arm), encoded by IP6K2 or PPIP5K2 or PPIP5K1 or IP6K1.
- 0.0092593 prot_Q9UHH9 [extracellular] + pmet_HMR_8835 [cytosol] → 1D-myo-inositol-1,3,4,5,6-pentakisphosphate [cytosol] + Pi [cytosol] + PPi [cytosol]. (No1), encoded by IP6K2.
- 7.3099e-06 prot_O43314 [extracellular] + pmet_HMR_8835 [cytosol] → 1D-myo-inositol-1,3,4,5,6-pentakisphosphate [cytosol] + Pi [cytosol] + PPi [cytosol]. (No2), encoded by PPIP5K2.
- 7.3099e-06 prot_Q6PFW1 [extracellular] + pmet_HMR_8835 [cytosol] → 1D-myo-inositol-1,3,4,5,6-pentakisphosphate [cytosol] + Pi [cytosol] + PPi [cytosol]. (No3), encoded by PPIP5K1.
- 0.0092593 prot_Q92551 [extracellular] + pmet_HMR_8835 [cytosol] → 1D-myo-inositol-1,3,4,5,6-pentakisphosphate [cytosol] + Pi [cytosol] + PPi [cytosol]. (No4), encoded by IP6K1.
- 1D-myo-inositol-bisdiphosphate-tetrakisphosphate [cytosol] + H2O [cytosol] + 0.0092593 prot_Q92551 [extracellular] → 1D-myo-inositol-1,3,4,5,6-pentakisphosphate [cytosol] + H+ [cytosol] + Pi [cytosol]. Diphosphoinositol-1, 3, 4, 6-Tetrakisphosphate Diphosphohydrolase (No1), encoded by IP6K1.
- 7.3099e-06 prot_Q6PFW1 [extracellular] + pmet_HMR_7656 [cytosol] → 1D-myo-inositol-bisdiphosphate-tetrakisphosphate [cytosol] + ADP [cytosol]. (No2), encoded by PPIP5K1.
- pmet_HMR_7652 [cytosol] + 7.3099e-06 prot_O43314 [extracellular] → 5-pp-inspP5 [cytosol] + ADP [cytosol]. (No2), encoded by PPIP5K2.
- pmet_HMR_7652 [cytosol] + 7.3099e-06 prot_Q6PFW1 [extracellular] → 5-pp-inspP5 [cytosol] + ADP [cytosol]. (No3), encoded by PPIP5K1.
- pmet_HMR_7652 [cytosol] + 0.0092593 prot_Q92551 [extracellular] → 5-pp-inspP5 [cytosol] + ADP [cytosol]. (No4), encoded by IP6K1.
- 1D-myo-inositol-1,3,4,5-tetrakisphosphate + H2O → pmet_HMR_6565 in the cytosol. (arm), encoded by INPP5A or INPP5K or INPP5D.
- 9.6848e-07 prot_Q14642 [extracellular] + pmet_HMR_6565 [cytosol] → 1D-myo-inositol-1,3,4-trisphosphate [cytosol] + Pi [cytosol]. (No1), encoded by INPP5A.
- 1D-myo-inositol-1,3,4-trisphosphate [cytosol] + ATP [cytosol] + 7.7809e-07 prot_Q13572 [extracellular] → 1D-myo-inositol-1,3,4,5-tetrakisphosphate [cytosol] + ADP [cytosol] + H+ [cytosol]. (No1), encoded by ITPK1.
- 1D-myo-inositol-1,3,4-trisphosphate [cytosol] + ATP [cytosol] + 7.7809e-07 prot_Q13572 [extracellular] → 1D-myo-inositol-1,3,4,6-tetrakisphosphate [cytosol] + ADP [cytosol] + H+ [cytosol]. (No1), encoded by ITPK1.